Transport, Outer Membrane Porin in an organism or community that the file does not name
Subsystem of GCF_019131515.1 (pascalaldo/bigg_models_data), a genome-scale metabolic model of an organism or community that the file does not name. It holds 26 reactions and 2 genes.
The model file names no subsystems; reactions are grouped by the subsystem or pathway that their identifiers have in BiGG, VMH, KEGG or MetaCyc, so a group may be only a fragment of its pathway.

reaction | equation | compartment | EC | gene rule | PMID
CO2tex: CO2 transport via diffusion (extracellular to periplasm) | CO2 [extracellular space] ⇌ CO2 [periplasm] | several | - | none (spontaneous) | -
FE2tex: Iron (II) transport via diffusion (extracellular to periplasm) | Fe2+ [extracellular space] ⇌ Fe2+ [periplasm] | several | - | CLOINNGCF_019131515_04705 | -
H2Otex: H2O transport via diffusion (extracellular to periplasm) | H2O [extracellular space] ⇌ H2O [periplasm] | several | - | none (spontaneous) | -
MEOHtex: Methanol transport via diffusion (extracellular to periplasm) | Methanol [extracellular space] ⇌ Methanol [periplasm] | several | - | none (spontaneous) | -
MG2tex: Magnesium (Mg+2) transport via diffusion (extracellular to periplasm) | Magnesium [extracellular space] ⇌ Magnesium [periplasm] | several | - | CLOINNGCF_019131515_14420 | -
NH4tex: Ammonia transport via diffusion (extracellular to periplasm) | Ammonium [extracellular space] ⇌ Ammonium [periplasm] | several | - | none (spontaneous) | -
O2tex: Oxygen transport via diffusion (extracellular to periplasm) | O2 [extracellular space] ⇌ O2 [periplasm] | several | - | none (spontaneous) | -
Boundary reactions, extracellular space, both ways: Adenine; 2-Aminoethylphosphonate; N-Acetyl-D-glucosamine(anhydrous)N-Acetylmuramic acid; Arsenite; Cadmium; D-Fructose; D Galactosamine C6H13NO5; Beta D-Galactose; Hydrogen; Hypoxanthine; Potassium; L-alanine-L-glutamate; 2(alpha-D-Mannosyl)-D-glycerate; D-Mannitol; L-Prolinylglycine; Putrescine; Selenate; Trehalose; Urea.

Genes: CLOINNGCF_019131515_04705, CLOINNGCF_019131515_14420